A KEGG organism pathway
Organism: Psychrobacter sp. G (Prokaryotes > Bacteria > other Gammaproteobacteria > Psychrobacter) (part 1 of 2)
Derived from the reference map by orthology, which does not show that the pathway is active here.

Reaction sequence 1
(1) L-Glutamate => L-Glutamyl-tRNA(Glu). tRNA(Glu) + L-Glutamate + ATP <=> L-Glutamyl-tRNA(Glu) + Diphosphate + AMP (R05578, EC 6.1.1.17). Catalysed by glutamyl-tRNA synthetase: PSYCG_12805.
(2) L-Glutamyl-tRNA(Glu) => (S)-4-Amino-5-oxopentanoate. L-Glutamyl-tRNA(Glu) + NADPH + H+ <=> (S)-4-Amino-5-oxopentanoate + tRNA(Glu) + NADP+ (R04109, EC 1.2.1.70). Catalysed by glutamyl-tRNA reductase: PSYCG_01175.
(3) (S)-4-Amino-5-oxopentanoate => 5-Aminolevulinate. 5-Aminolevulinate <=> (S)-4-Amino-5-oxopentanoate (R02272, EC 5.4.3.8). Catalysed by glutamate-1-semialdehyde 2,1-aminomutase: PSYCG_01060.
(4) 5-Aminolevulinate => Porphobilinogen. 2 5-Aminolevulinate <=> Porphobilinogen + 2 H2O (R00036, EC 4.2.1.24). Catalysed by porphobilinogen synthase: PSYCG_09100.
(5) Porphobilinogen => Hydroxymethylbilane. 4 Porphobilinogen + H2O <=> Hydroxymethylbilane + 4 Ammonia (R00084, EC 2.5.1.61). Catalysed by hydroxymethylbilane synthase: PSYCG_00695.
(6) Hydroxymethylbilane => Uroporphyrinogen III. Hydroxymethylbilane <=> Uroporphyrinogen III + H2O (R03165, EC 4.2.1.75). Catalysed by uroporphyrinogen-III synthase: PSYCG_00700.
(7) Uroporphyrinogen III => Coproporphyrinogen III. Uroporphyrinogen III <=> Coproporphyrinogen III + 4 CO2 (R03197, EC 4.1.1.37). Catalysed by uroporphyrinogen decarboxylase: hemE (PSYCG_08665).
(8) Coproporphyrinogen III => Protoporphyrinogen IX. Coproporphyrinogen III + Oxygen <=> Protoporphyrinogen IX + 2 CO2 + 2 H2O (R03220, EC 1.3.3.3). Catalysed by coproporphyrinogen III oxidase: PSYCG_01440. Alternatively: Coproporphyrinogen III + 2 S-Adenosyl-L-methionine <=> Protoporphyrinogen IX + 2 CO2 + 2 L-Methionine + 2 5'-Deoxyadenosine (R06895, EC 1.3.98.3). Catalysed by oxygen-independent coproporphyrinogen III oxidase: PSYCG_13260.
(9) Protoporphyrinogen IX => Protoporphyrin. Protoporphyrinogen IX + 3 Acceptor <=> Protoporphyrin + 3 Reduced acceptor (R12605, EC 1.3.99.-). Catalysed by protoporphyrinogen IX oxidase: PSYCG_11635.
(10) Protoporphyrin => Heme. Protoporphyrin + Fe2+ <=> Heme + 2 H+ (R00310, EC 4.98.1.1). Catalysed by protoporphyrin/coproporphyrin ferrochelatase: PSYCG_02325.

Reaction sequence 2
(1) L-Glutamyl-tRNA(Glu) => (S)-4-Amino-5-oxopentanoate. Reaction R04109 (PSYCG_01175), as in step 2 of reaction sequence 1.
(2) (S)-4-Amino-5-oxopentanoate => 5-Aminolevulinate. Reaction R02272 (PSYCG_01060), as in step 3 of reaction sequence 1.
(3) 5-Aminolevulinate => Porphobilinogen. Reaction R00036 (PSYCG_09100), as in step 4 of reaction sequence 1.
(4) Porphobilinogen => Hydroxymethylbilane. Reaction R00084 (PSYCG_00695), as in step 5 of reaction sequence 1.
(5) Hydroxymethylbilane => Uroporphyrinogen III. Reaction R03165 (PSYCG_00700), as in step 6 of reaction sequence 1.
(6) Uroporphyrinogen III => Precorrin 2. 2 S-Adenosyl-L-methionine + Uroporphyrinogen III <=> 2 S-Adenosyl-L-homocysteine + Precorrin 2 (R03194, EC 2.1.1.107). Catalysed by uroporphyrin-III C-methyltransferase / precorrin-2 dehydrogenase / sirohydrochlorin ferrochelatase: PSYCG_07340; uroporphyrin-III C-methyltransferase: PSYCG_06960.
(7) Precorrin 2 => Sirohydrochlorin. Precorrin 2 + NAD+ <=> Sirohydrochlorin + NADH + H+ (R03947, EC 1.3.1.76). Catalysed by uroporphyrin-III C-methyltransferase / precorrin-2 dehydrogenase / sirohydrochlorin ferrochelatase: PSYCG_07340.
(8) Sirohydrochlorin => Siroheme. Siroheme + 2 H+ <=> Fe2+ + Sirohydrochlorin (R02864, EC 4.99.1.4). Catalysed by uroporphyrin-III C-methyltransferase / precorrin-2 dehydrogenase / sirohydrochlorin ferrochelatase: PSYCG_07340.

Reaction sequence 3
(1) L-Aspartate => Iminoaspartate. L-Aspartate + Oxygen <=> Iminoaspartate + Hydrogen peroxide (R00481, EC 1.4.3.16). Catalysed by L-aspartate oxidase: PSYCG_03325. Alternatively: L-Aspartate + NAD+ <=> Iminoaspartate + NADH + H+ (R07410, EC 1.4.1.21). Catalysed by aspartate dehydrogenase: PSYCG_06625. Alternatively: L-Aspartate + NADP+ <=> Iminoaspartate + NADPH + H+ (R07407, EC 1.4.1.21). Catalysed by aspartate dehydrogenase: PSYCG_06625.
(2) Iminoaspartate => Quinolinate. Quinolinate + 2 H2O + Orthophosphate <=> Iminoaspartate + Glycerone phosphate (R04292, EC 2.5.1.72). Catalysed by quinolinate synthase: PSYCG_03330.
(3) Quinolinate => Nicotinate D-ribonucleotide. Nicotinate D-ribonucleotide + Diphosphate + CO2 <=> Quinolinate + 5-Phospho-alpha-D-ribose 1-diphosphate (R03348, EC 2.4.2.19). Catalysed by nicotinate-nucleotide pyrophosphorylase (carboxylating): PSYCG_03340.
(4) Nicotinate D-ribonucleotide => Deamino-NAD+. ATP + Nicotinate D-ribonucleotide <=> Diphosphate + Deamino-NAD+ (R03005, EC 2.7.7.18). Catalysed by nicotinate-nucleotide adenylyltransferase: PSYCG_01300.
(5) Deamino-NAD+ => NAD+. ATP + Deamino-NAD+ + L-Glutamine + H2O <=> AMP + Diphosphate + NAD+ + L-Glutamate (R00257, EC 6.3.5.1). Catalysed by NAD+ synthase (glutamine-hydrolysing): PSYCG_01715.

Reaction sequence 4
(1) UMP <=> UDP. ATP + UMP <=> ADP + UDP (R00158, EC 2.7.4.22). Catalysed by uridylate kinase: PSYCG_08845.
(2) UDP <=> UTP. ATP + UDP <=> ADP + UTP (R00156, EC 2.7.4.6). Catalysed by nucleoside-diphosphate kinase: PSYCG_03535.
(3) UTP => CTP. ATP + UTP + Ammonia <=> ADP + Orthophosphate + CTP (R00571, EC 6.3.4.2). Catalysed by CTP synthase: pyrG (PSYCG_10220). Alternatively: ATP + UTP + L-Glutamine + H2O <=> ADP + Orthophosphate + CTP + L-Glutamate (R00573, EC 6.3.4.2). Catalysed by CTP synthase: pyrG.
(4) CTP <=> CDP. ATP + CDP <=> ADP + CTP (R00570, EC 2.7.4.6). Catalysed by nucleoside-diphosphate kinase: PSYCG_03535.

Reaction sequence 5
(1) Pantothenate => D-4'-Phosphopantothenate. ATP + Pantothenate <=> ADP + D-4'-Phosphopantothenate (R03018, EC 2.7.1.33). Catalysed by type III pantothenate kinase: PSYCG_01985.
(2) D-4'-Phosphopantothenate => (R)-4'-Phosphopantothenoyl-L-cysteine. CTP + D-4'-Phosphopantothenate + L-Cysteine <=> CMP + Diphosphate + (R)-4'-Phosphopantothenoyl-L-cysteine (R04231, EC 6.3.2.5). Catalysed by phosphopantothenoylcysteine decarboxylase / phosphopantothenate---cysteine ligase: PSYCG_11460.
(3) (R)-4'-Phosphopantothenoyl-L-cysteine => Pantetheine 4'-phosphate. (R)-4'-Phosphopantothenoyl-L-cysteine <=> Pantetheine 4'-phosphate + CO2 (R03269, EC 4.1.1.36). Catalysed by phosphopantothenoylcysteine decarboxylase / phosphopantothenate---cysteine ligase: PSYCG_11460.
(4) Pantetheine 4'-phosphate => Dephospho-CoA. ATP + Pantetheine 4'-phosphate <=> Diphosphate + Dephospho-CoA (R03035, EC 2.7.7.3). Catalysed by pantetheine-phosphate adenylyltransferase: PSYCG_02055.
(5) Dephospho-CoA => CoA. ATP + Dephospho-CoA <=> ADP + CoA (R00130, EC 2.7.1.24). Catalysed by dephospho-CoA kinase: PSYCG_00515.

Reaction sequence 6
(1) Pimeloyl-[acyl-carrier protein] => 8-Amino-7-oxononanoate. Pimeloyl-[acyl-carrier protein] + L-Alanine <=> 8-Amino-7-oxononanoate + Acyl-carrier protein + CO2 (R10124, EC 2.3.1.47). Catalysed by 8-amino-7-oxononanoate synthase: PSYCG_13285.
(2) New starting compound: Pimeloyl-CoA => 8-Amino-7-oxononanoate. Pimeloyl-CoA + L-Alanine <=> 8-Amino-7-oxononanoate + CoA + CO2 (R03210, EC 2.3.1.47). Catalysed by 8-amino-7-oxononanoate synthase: PSYCG_13285.
(3) 8-Amino-7-oxononanoate => 7,8-Diaminononanoate. S-Adenosyl-L-methionine + 8-Amino-7-oxononanoate <=> S-Adenosyl-4-methylthio-2-oxobutanoate + 7,8-Diaminononanoate (R03231, EC 2.6.1.62). Catalysed by adenosylmethionine---8-amino-7-oxononanoate aminotransferase: PSYCG_02065.
(4) 7,8-Diaminononanoate => Dethiobiotin. ATP + 7,8-Diaminononanoate + CO2 <=> ADP + Orthophosphate + Dethiobiotin (R03182, EC 6.3.3.3). Catalysed by dethiobiotin synthetase: PSYCG_02070.
(5) Dethiobiotin => Biotin. Dethiobiotin + Sulfur donor + 2 S-Adenosyl-L-methionine + 2 e- + 2 H+ <=> Biotin + 2 L-Methionine + 2 5'-Deoxyadenosine (R01078, EC 2.8.1.6). Catalysed by biotin synthase: PSYCG_11630.

Reaction sequence 7
(1) GTP => (8S)-3',8-Cyclo-7,8-dihydroguanosine 5'-triphosphate. GTP + S-Adenosyl-L-methionine + Reduced acceptor <=> (8S)-3',8-Cyclo-7,8-dihydroguanosine 5'-triphosphate + 5'-Deoxyadenosine + L-Methionine + Acceptor (R09394, EC 4.1.99.22). Catalysed by GTP 3',8-cyclase: PSYCG_04080.
(2) (8S)-3',8-Cyclo-7,8-dihydroguanosine 5'-triphosphate => Precursor Z. (8S)-3',8-Cyclo-7,8-dihydroguanosine 5'-triphosphate + H2O <=> Precursor Z + Diphosphate (R11372, EC 4.6.1.17). Catalysed by cyclic pyranopterin monophosphate synthase: PSYCG_04065.
(3) Precursor Z => Molybdopterin. Precursor Z + 2 Thiocarboxy-[sulfur-carrier protein] <=> Molybdopterin + 2 Sulfur-carrier protein (R09395, EC 2.8.1.12). Catalysed by molybdopterin synthase catalytic subunit: PSYCG_04055.
(4) Molybdopterin => Adenylated molybdopterin. ATP + Molybdopterin <=> Diphosphate + Adenylated molybdopterin (R09726, EC 2.7.7.75). Catalysed by molybdopterin adenylyltransferase: PSYCG_04075.
(5) Adenylated molybdopterin => Molybdoenzyme molybdenum cofactor. Adenylated molybdopterin + Molybdate <=> Molybdoenzyme molybdenum cofactor + AMP + H2O (R09735, EC 2.10.1.1). Catalysed by molybdopterin molybdotransferase: PSYCG_04085.

Reaction sequence 8
(1) IMP => N6-(1,2-Dicarboxyethyl)-AMP. GTP + IMP + L-Aspartate <=> GDP + Orthophosphate + N6-(1,2-Dicarboxyethyl)-AMP (R01135, EC 6.3.4.4). Catalysed by adenylosuccinate synthase: PSYCG_03525.
(2) N6-(1,2-Dicarboxyethyl)-AMP => AMP. N6-(1,2-Dicarboxyethyl)-AMP <=> Fumarate + AMP (R01083, EC 4.3.2.2). Catalysed by adenylosuccinate lyase: PSYCG_06005.
(3) AMP => ADP. ATP + AMP <=> 2 ADP (R00127, EC 2.7.4.3). Catalysed by adenylate kinase: PSYCG_08990.
(4) ADP => ATP. ATP + NDP <=> ADP + Nucleoside triphosphate (R00331, EC 2.7.4.6). Catalysed by nucleoside-diphosphate kinase: PSYCG_03535.

Reaction sequence 9
(1) Octanoyl-[acp] => [Lipoyl-carrier protein E2]-N6-octanoyl-L-lysine. Octanoyl-[acp] + Lipoyl-carrier protein E2 <=> [Lipoyl-carrier protein E2]-N6-octanoyl-L-lysine + Acyl-carrier protein (R12427, EC 2.3.1.181). Catalysed by lipoyl(octanoyl) transferase: PSYCG_05670.
(2) [Lipoyl-carrier protein E2]-N6-octanoyl-L-lysine => Enzyme N6-(dihydrolipoyl)lysine. [Lipoyl-carrier protein E2]-N6-octanoyl-L-lysine + [Fe-S] cluster scaffold protein carrying a [4Fe-4S]2+ cluster + 2 S-Adenosyl-L-methionine + 2 Reduced [2Fe-2S] ferredoxin + 8 H+ <=> Enzyme N6-(dihydrolipoyl)lysine + [Fe-S] cluster scaffold protein + 2 Hydrogen sulfide + 4 Fe2+ + 2 L-Methionine + 2 5'-Deoxyadenosine + 2 Oxidized [2Fe-2S] ferredoxin (R12423, EC 2.8.1.8). Catalysed by lipoyl synthase: PSYCG_04230.
(3) From the substrate of step 1: Octanoyl-[acp] => [Glycine cleavage system H]-N6-octanoyl-L-lysine. Octanoyl-[acp] + Glycine cleavage system H <=> [Glycine cleavage system H]-N6-octanoyl-L-lysine + Acyl-carrier protein (R12428, EC 2.3.1.181). Catalysed by lipoyl(octanoyl) transferase: PSYCG_05670.
(4) [Glycine cleavage system H]-N6-octanoyl-L-lysine => Dihydrolipoylprotein. [Glycine cleavage system H]-N6-octanoyl-L-lysine + [Fe-S] cluster scaffold protein carrying a [4Fe-4S]2+ cluster + 2 S-Adenosyl-L-methionine + 2 Reduced [2Fe-2S] ferredoxin + 8 H+ <=> Dihydrolipoylprotein + [Fe-S] cluster scaffold protein + 2 Hydrogen sulfide + 4 Fe2+ + 2 L-Methionine + 2 5'-Deoxyadenosine + 2 Oxidized [2Fe-2S] ferredoxin (R12424, EC 2.8.1.8). Catalysed by lipoyl synthase: PSYCG_04230.

Reaction sequence 10
(1) L-Glutamate => gamma-L-Glutamyl-L-cysteine. ATP + L-Glutamate + L-Cysteine <=> ADP + Orthophosphate + gamma-L-Glutamyl-L-cysteine (R00894, EC 6.3.2.2). Catalysed by glutamate---cysteine ligase: PSYCG_00400.
(2) gamma-L-Glutamyl-L-cysteine => Glutathione. ATP + gamma-L-Glutamyl-L-cysteine + Glycine <=> ADP + Orthophosphate + Glutathione (R00497, EC 6.3.2.3). Catalysed by glutathione synthase: PSYCG_11020.

Reaction sequence 11 (genes listed for only part of it)
(1) Malonyl-[acyl-carrier protein] => Malonyl-[acp] methyl ester. S-Adenosyl-L-methionine + Malonyl-[acyl-carrier protein] <=> S-Adenosyl-L-homocysteine + Malonyl-[acp] methyl ester (R09543, EC 2.1.1.197). Catalysed by malonyl-CoA O-methyltransferase: PSYCG_13290.
(2) Malonyl-[acp] methyl ester => 3-Ketoglutaryl-[acp] methyl ester. Malonyl-[acp] methyl ester + Malonyl-[acyl-carrier protein] <=> 3-Ketoglutaryl-[acp] methyl ester + CO2 + Acyl-carrier protein (R10115, EC 2.3.1.179, 2.3.1.41). Catalysed by 3-oxoacyl-[acyl-carrier-protein] synthase I: PSYCG_11840; 3-oxoacyl-[acyl-carrier-protein] synthase II: PSYCG_12285.
(3) 3-Ketoglutaryl-[acp] methyl ester => 3-Hydroxyglutaryl-[acp] methyl ester. 3-Ketoglutaryl-[acp] methyl ester + NADPH + H+ <=> 3-Hydroxyglutaryl-[acp] methyl ester + NADP+ (R10116, EC 1.1.1.100). Catalysed by 3-oxoacyl-[acyl-carrier protein] reductase: fabG (PSYCG_02880), fabG (PSYCG_05590), PSYCG_11690.
(4) 3-Hydroxyglutaryl-[acp] methyl ester => Enoylglutaryl-[acp] methyl ester. 3-Hydroxyglutaryl-[acp] methyl ester <=> Enoylglutaryl-[acp] methyl ester + H2O (R10117, EC 4.2.1.59). Catalysed by 3-hydroxyacyl-[acyl-carrier-protein] dehydratase: PSYCG_08805.
(5) Enoylglutaryl-[acp] methyl ester => Glutaryl-[acp] methyl ester. Enoylglutaryl-[acp] methyl ester + NADPH + H+ <=> Glutaryl-[acp] methyl ester + NADP+ (R10118, EC 1.3.1.10). Catalysed by enoyl-[acyl-carrier protein] reductase I: PSYCG_07465.
(6) Glutaryl-[acp] methyl ester => 3-Ketopimeloyl-[acp] methyl ester. Glutaryl-[acp] methyl ester + Malonyl-[acyl-carrier protein] <=> 3-Ketopimeloyl-[acp] methyl ester + CO2 + Acyl-carrier protein (R10119, EC 2.3.1.179, 2.3.1.41). Catalysed by 3-oxoacyl-[acyl-carrier-protein] synthase I: PSYCG_11840; 3-oxoacyl-[acyl-carrier-protein] synthase II: PSYCG_12285.
(7) 3-Ketopimeloyl-[acp] methyl ester => 3-Hydroxypimeloyl-[acp] methyl ester. 3-Ketopimeloyl-[acp] methyl ester + NADPH + H+ <=> 3-Hydroxypimeloyl-[acp] methyl ester + NADP+ (R10120, EC 1.1.1.100). Catalysed by 3-oxoacyl-[acyl-carrier protein] reductase: fabG, PSYCG_11690.
(8) 3-Hydroxypimeloyl-[acp] methyl ester => Enoylpimeloyl-[acp] methyl ester. 3-Hydroxypimeloyl-[acp] methyl ester <=> Enoylpimeloyl-[acp] methyl ester + H2O (R10121, EC 4.2.1.59). Catalysed by 3-hydroxyacyl-[acyl-carrier-protein] dehydratase: PSYCG_08805.
(9) Enoylpimeloyl-[acp] methyl ester => Pimeloyl-[acyl-carrier protein] methyl ester. Enoylpimeloyl-[acp] methyl ester + NADPH + H+ <=> Pimeloyl-[acyl-carrier protein] methyl ester + NADP+ (R10122, EC 1.3.1.10). Catalysed by enoyl-[acyl-carrier protein] reductase I: PSYCG_07465.
(10) Pimeloyl-[acyl-carrier protein] methyl ester => Pimeloyl-[acyl-carrier protein]. Reaction R09725. No gene is listed for this step.

Reaction sequence 12 (genes listed for only part of it)
(1) GTP => 2,5-Diamino-6-(5-phospho-D-ribosylamino)pyrimidin-4(3H)-one. GTP + 4 H2O <=> Formate + 2,5-Diamino-6-(5-phospho-D-ribosylamino)pyrimidin-4(3H)-one + 2 Orthophosphate (R00425, EC 3.5.4.25). Catalysed by GTP cyclohydrolase II: PSYCG_01445; 3,4-dihydroxy 2-butanone 4-phosphate synthase / GTP cyclohydrolase II: PSYCG_00715.
(2) 2,5-Diamino-6-(5-phospho-D-ribosylamino)pyrimidin-4(3H)-one => 5-Amino-6-(5'-phosphoribosylamino)uracil. 2,5-Diamino-6-(5-phospho-D-ribosylamino)pyrimidin-4(3H)-one + H2O <=> 5-Amino-6-(5'-phosphoribosylamino)uracil + Ammonia (R03459, EC 3.5.4.26). Catalysed by diaminohydroxyphosphoribosylaminopyrimidine deaminase / 5-amino-6-(5-phosphoribosylamino)uracil reductase: PSYCG_13370.
(3) 5-Amino-6-(5'-phosphoribosylamino)uracil => 5-Amino-6-(5'-phospho-D-ribitylamino)uracil. 5-Amino-6-(5'-phospho-D-ribitylamino)uracil + NADP+ <=> 5-Amino-6-(5'-phosphoribosylamino)uracil + NADPH + H+ (R03458, EC 1.1.1.193). Catalysed by diaminohydroxyphosphoribosylaminopyrimidine deaminase / 5-amino-6-(5-phosphoribosylamino)uracil reductase: PSYCG_13370.
(4) 5-Amino-6-(5'-phospho-D-ribitylamino)uracil => 5-Amino-6-(1-D-ribitylamino)uracil. Reaction R07280. No gene is listed for this step.
(5) New starting compound: D-Ribulose 5-phosphate => L-3,4-Dihydroxybutan-2-one 4-phosphate. D-Ribulose 5-phosphate <=> L-3,4-Dihydroxybutan-2-one 4-phosphate + Formate (R07281, EC 4.1.99.12). Catalysed by 3,4-dihydroxy 2-butanone 4-phosphate synthase / GTP cyclohydrolase II: PSYCG_00715.
(6) 5-Amino-6-(1-D-ribitylamino)uracil + L-3,4-Dihydroxybutan-2-one 4-phosphate => 6,7-Dimethyl-8-(D-ribityl)lumazine. 5-Amino-6-(1-D-ribitylamino)uracil + L-3,4-Dihydroxybutan-2-one 4-phosphate <=> 6,7-Dimethyl-8-(D-ribityl)lumazine + 2 H2O + Orthophosphate (R04457, EC 2.5.1.78). Catalysed by 6,7-dimethyl-8-ribityllumazine synthase: ribH (PSYCG_12870).
(7) 6,7-Dimethyl-8-(D-ribityl)lumazine => Riboflavin. 2 6,7-Dimethyl-8-(D-ribityl)lumazine <=> Riboflavin + 5-Amino-6-(1-D-ribitylamino)uracil (R00066, EC 2.5.1.9). Catalysed by riboflavin synthase: PSYCG_13365.
(8) Riboflavin => FMN. ATP + Riboflavin <=> ADP + FMN (R00549, EC 2.7.1.26). Catalysed by riboflavin kinase / FMN adenylyltransferase: PSYCG_11070.
(9) FMN => FAD. ATP + FMN <=> Diphosphate + FAD (R00161, EC 2.7.7.2). Catalysed by riboflavin kinase / FMN adenylyltransferase: PSYCG_11070.

Reaction sequence 13 (genes listed for only part of it)
(1) Chorismate <=> 4-Hydroxybenzoate. 4-Hydroxybenzoate + Pyruvate <=> Chorismate (R01302, EC 4.1.3.40). Catalysed by chorismate lyase: PSYCG_01835.
(2) 4-Hydroxybenzoate + all-trans-Polyprenyl diphosphate => 4-Hydroxy-3-polyprenylbenzoate. all-trans-Polyprenyl diphosphate + 4-Hydroxybenzoate <=> 4-Hydroxy-3-polyprenylbenzoate + Diphosphate (R05000, EC 2.5.1.39). Catalysed by 4-hydroxybenzoate polyprenyltransferase: ubiA (PSYCG_10755).
(3) 4-Hydroxy-3-polyprenylbenzoate => 2-Polyprenylphenol. Reaction R04985. No gene is listed for this step.
(4) 2-Polyprenylphenol => 2-Polyprenyl-6-hydroxyphenol. 2-Polyprenylphenol + NADPH + H+ + Oxygen <=> 2-Polyprenyl-6-hydroxyphenol + NADP+ + H2O (R08768, EC 1.14.13.240). Catalysed by 2-polyprenylphenol 6-hydroxylase: PSYCG_03305.
(5) 2-Polyprenyl-6-hydroxyphenol => 2-Polyprenyl-6-methoxyphenol. 2-Polyprenyl-6-hydroxyphenol + S-Adenosyl-L-methionine <=> 2-Polyprenyl-6-methoxyphenol + S-Adenosyl-L-homocysteine (R08769, EC 2.1.1.222). Catalysed by 2-polyprenyl-6-hydroxyphenyl methylase / 3-demethylubiquinone-9 3-methyltransferase: PSYCG_00855.
(6) 2-Polyprenyl-6-methoxyphenol => 2-Methoxy-6-all-trans-polyprenyl-1,4-benzoquinol. 2-Polyprenyl-6-methoxyphenol + Oxygen <=> 2-Methoxy-6-all-trans-polyprenyl-1,4-benzoquinol + H2O (R12658, EC 1.14.13.-). Catalysed by 2-octaprenyl-6-methoxyphenol hydroxylase: PSYCG_03300.

This pathway is Biosynthesis of cofactors - Psychrobacter sp. G.
KEGG pathway pso01240
Class: Pathway map
